Starch and sucrose metabolism in an organism or community that the file does not name
Subsystem of Pseudomonas_A_stutzeri_MAG_01_testmultiplegenomes (TheMEMOLab/SalmonMicrobialGenomeAtlas_SMGA), a genome-scale metabolic model of an organism or community that the file does not name. It holds 18 reactions and 12 genes.

1. 1,4-beta-D-Glucan glucohydrolase, EC 3.2.1.21, 3.2.1.74
   cellobiose + Water -> 2 D-glucose  (cytosol)
   Genes: Pseudomonas_A_stutzeri_MAG_01__testmultiplegenomes.RAST.CDS.3257

2. Maltose phosphorylase
   Maltose + hydrogenphosphate <-> beta D-Glucose 1-phosphate + D-glucose  (cytosol)
   Genes: Pseudomonas_A_stutzeri_MAG_01__testmultiplegenomes.RAST.CDS.2940 or Pseudomonas_A_stutzeri_MAG_01__testmultiplegenomes.RAST.CDS.2163

3. alpha,alpha-trehalose-phosphate synthase (UDP-forming), EC 2.4.1.15
   D-Glucose 6-phosphate + UDPglucose -> proton + alpha,alpha-Trehalose 6-phosphate + UDP  (cytosol)
   Genes: Pseudomonas_A_stutzeri_MAG_01__testmultiplegenomes.RAST.CDS.3679

4. trehalose-phosphatase, EC 3.1.3.12
   Water + alpha,alpha-Trehalose 6-phosphate -> hydrogenphosphate + Trehalose  (cytosol)
   Genes: Pseudomonas_A_stutzeri_MAG_01__testmultiplegenomes.RAST.CDS.3678

5. maltose trehalose isomerase, EC 5.4.99.16
   Trehalose <-> Maltose  (cytosol)
   Genes: Pseudomonas_A_stutzeri_MAG_01__testmultiplegenomes.RAST.CDS.4355 or Pseudomonas_A_stutzeri_MAG_01__testmultiplegenomes.RAST.CDS.2836

6. Amylomaltase (maltotriose), EC 2.4.1.25
   Maltose + maltotriose -> D-glucose + Maltotetraose  (cytosol)
   Genes: Pseudomonas_A_stutzeri_MAG_01__testmultiplegenomes.RAST.CDS.1906

7. Amylomaltase (maltotetraose), EC 2.4.1.25
   Maltose + Maltotetraose -> D-glucose + maltopentaose  (cytosol)
   Genes: Pseudomonas_A_stutzeri_MAG_01__testmultiplegenomes.RAST.CDS.1906

8. Amylomaltase (maltopentaose), EC 2.4.1.25
   Maltose + maltopentaose -> D-glucose + Maltohexaose  (cytosol)
   Genes: Pseudomonas_A_stutzeri_MAG_01__testmultiplegenomes.RAST.CDS.1906

9. Amylomaltase (maltohexaose), EC 2.4.1.25
   Maltose + Maltohexaose -> D-glucose + maltoheptaose  (cytosol)
   Genes: Pseudomonas_A_stutzeri_MAG_01__testmultiplegenomes.RAST.CDS.1906

10. Maltodextrin glucosidase (maltohexaose), EC 3.2.1.20
   Water + Maltohexaose -> D-glucose + maltopentaose  (cytosol)
   Genes: Pseudomonas_A_stutzeri_MAG_01__testmultiplegenomes.RAST.CDS.388

11. Maltodextrin glucosidase (maltopentaose), EC 3.2.1.20, 3.2.1.74
   Water + maltopentaose -> D-glucose + Maltotetraose  (cytosol)
   Genes: Pseudomonas_A_stutzeri_MAG_01__testmultiplegenomes.RAST.CDS.388

12. Maltodextrin phosphorylase (maltopentaose), EC 2.4.1.1
   maltopentaose + hydrogenphosphate <-> D-Glucose 1-phosphate + Maltotetraose  (cytosol)
   Genes: Pseudomonas_A_stutzeri_MAG_01__testmultiplegenomes.RAST.CDS.2940 or Pseudomonas_A_stutzeri_MAG_01__testmultiplegenomes.RAST.CDS.2163

13. Maltodextrin phosphorylase (maltohexaose), EC 2.4.1.1
   Maltohexaose + hydrogenphosphate <-> D-Glucose 1-phosphate + maltopentaose  (cytosol)
   Genes: Pseudomonas_A_stutzeri_MAG_01__testmultiplegenomes.RAST.CDS.2940 or Pseudomonas_A_stutzeri_MAG_01__testmultiplegenomes.RAST.CDS.2163

14. maltodextrin phosphorylase
   Maltotetraose + hydrogenphosphate -> D-Glucose 1-phosphate + maltotriose  (cytosol)
   Genes: Pseudomonas_A_stutzeri_MAG_01__testmultiplegenomes.RAST.CDS.2940 or Pseudomonas_A_stutzeri_MAG_01__testmultiplegenomes.RAST.CDS.2163

15. Maltodextrin Glucosidase (Maltotriose), EC 3.2.1.20
   Water + maltotriose -> D-glucose + Maltose  (cytosol)
   Genes: Pseudomonas_A_stutzeri_MAG_01__testmultiplegenomes.RAST.CDS.388

16. Alpha-Glucosidase, EC 3.2.1.20
   Water + Maltose -> 2 D-glucose  (cytosol)
   Genes: Pseudomonas_A_stutzeri_MAG_01__testmultiplegenomes.RAST.CDS.388 or Pseudomonas_A_stutzeri_MAG_01__testmultiplegenomes.RAST.CDS.2837

17. maltose O-acetyltransferase, EC 2.3.1.79
   Acetyl-CoA + Maltose <-> Acetyl-maltose + Coenzyme A  (cytosol)
   Genes: Pseudomonas_A_stutzeri_MAG_01__testmultiplegenomes.RAST.CDS.389

18. Alpha, Alpha-Trehalase, EC 3.2.1.28
   Water + Trehalose -> 2 D-glucose  (cytosol)
   Genes: Pseudomonas_A_stutzeri_MAG_01__testmultiplegenomes.RAST.CDS.530